Glycerolipid metabolism in Segniliparus rotundus (strain ATCC BAA-972 / CDC 1076 / CIP 108378 / DSM 44985 / JCM 13578)
Subsystem of Path2Models BMID000000141019, a genome-scale metabolic model of Segniliparus rotundus (strain ATCC BAA-972 / CDC 1076 / CIP 108378 / DSM 44985 / JCM 13578). It holds 8 reactions and 10 genes.
The model assigns no subsystems; reactions are grouped by the KEGG pathway of their KEGG reaction, so a group may be only a fragment of its pathway. Arrows are two-way because the pipeline did not curate directions.

reaction | equation | compartment | EC | gene rule | PMID
ATP:(R)-glycerate 3-phosphotransferase | H(+) + 3-phospho-D-glycerate + ADP <=> D-glycerate + ATP | intracellular | 2.7.1.31 | Srot_2267 or MetaCyc_GHEU_2308_MONOMER | -
D-Glyceraldehyde:NAD+ oxidoreductase | H2O + D-glyceraldehyde + NAD(+) <=> 2 H(+) + NADH(2-) + D-glycerate | intracellular | 1.2.1.3 | Srot_1892 or Srot_2059 or MetaCyc_GHEU_2095_MONOMER | -
acyl-CoA:1-acyl-sn-glycerol-3-phosphate 2-O-acyltransferase | a 1,2-diacylglycerol-3-phosphate + CoA <=> 1-acyl-sn-glycerol 3-phosphate + acyl-CoA | intracellular | 2.3.1.51 | Srot_1068 | -
acyl-CoA:sn-glycerol-3-phosphate 1-O-acyltransferase | CoA + 1-acyl-sn-glycerol 3-phosphate <=> acyl-CoA + sn-glycerol 3-phosphate(2-) | intracellular | 2.3.1.15 | - | -
ATP:glycerol 3-phosphotransferase | H(+) + sn-glycerol 3-phosphate(2-) + ADP <=> ATP + alditol | intracellular | 2.7.1.30 | Srot_2988 or MetaCyc_GHEU_3039_MONOMER | -
sn-glycerol-3-phosphate phosphohydrolase | H2O + sn-glycerol 3-phosphate(2-) <=> alditol + phosphate | intracellular | 3.1.3.21 | Srot_2988 | -
Digalactosyl-diacylglycerol galactohydrolase | 3-[alpha-D-galactosyl-(1->6)-beta-D-galactosyl]-1,2-diacyl-sn-glycerol + H2O <=> D-galactopyranose + 1,2-diacyl-3-beta-D-galactosyl-sn-glycerol | intracellular | 3.2.1.22 | Srot_2765 | -
ATP:1,2-diacylglycerol 3-phosphotransferase | H(+) + a 1,2-diacylglycerol-3-phosphate + ADP <=> ATP + 1,2-diacyl-sn-glycerol | intracellular | 2.7.1.107 | MetaCyc_GHEU_214_MONOMER | -

Genes: Srot_2267, MetaCyc_GHEU_2308_MONOMER, Srot_1068, Srot_2988, MetaCyc_GHEU_3039_MONOMER, Srot_1892, Srot_2059, MetaCyc_GHEU_2095_MONOMER, Srot_2765, MetaCyc_GHEU_214_MONOMER